Organism: Homo sapiens
Category: Metabolic

## Summary
A triglyceride (TG, triacylglycerol, TAG, or triacylglyceride) is an ester derived from glycerol and three fatty acids. Triglycerides are the main constituents of body fat in humans and other animals, as well as vegetable fat. They are also present in the blood to enable the bidirectional transference of adipose fat and blood glucose from the liver, and are a major component of human skin oils. (Wikipedia) De novo biosynthesis of triglycerides is also known as the phosphatidic acid pathway, and it is mainly associated with the liver and adipose tissue. All membrane-localized enzymes are coloured dark green in the image. First, dihydroxyacetone phosphate (or glycerone phosphate) from glycolysis is used by the cytosolic enzyme glycerol-3-phosphate dehydrogenase [NAD(+)] to synthesize sn-glycerol 3-phosphate. Second, the mitochondrial outer membrane enzyme glycerol-3-phosphate acyltransferase esterifies an acyl-group to the sn-1 position of sn-glycerol 3-phosphate to form 1-acyl-sn-glycerol 3-phosphate (lysophosphatidic acid or LPA). The next three steps are localized to the endoplasmic reticulum membrane. The enzyme 1-acyl-sn-glycerol-3-phosphate acyltransferase converts LPA into phosphatidic acid (1,2-diacyl-sn-glycerol 3-phosphate) by esterifying an acyl-group to the sn-2 position of the glycerol backbone. Next, magnesium-dependent phosphatidate phosphatase catalyzes the conversion of phosphatidic acid into diacylglycerol. Last, the enzyme diacylglycerol O-acyltransferase synthesizes triacylglycerol from diacylglycerol and a fatty acyl-CoA.

## Proteins
Glycerol-3-phosphate acyltransferase 1, mitochondrial (GPAM, Q9HCL2); Glycerol-3-phosphate dehydrogenase [NAD(+)], cytoplasmic (GPD1, P21695); 1-acyl-sn-glycerol-3-phosphate acyltransferase alpha (AGPAT1, Q99943); Diacylglycerol O-acyltransferase 1 (DGAT1, O75907); Phosphatidate phosphatase LPIN1 (LPIN1, Q14693)

## Metabolites
Coenzyme A; DG(i-20:0/i-15:0/0:0); Dihydroxyacetone phosphate; Glycerol 3-phosphate; Hydrogen Ion; Isoeicosanoyl-CoA; Isopentadecanoyl-CoA; LPA(i-20:0/0:0); NAD; NADH; PA(i-20:0/i-15:0); Phosphate; TG(i-20:0/i-15:0/i-15:0); Water

## Reactions
1. NADH + Dihydroxyacetone phosphate + Hydrogen Ion => NAD + Glycerol 3-phosphate; enzyme: Glycerol-3-phosphate dehydrogenase [NAD(+)], cytoplasmic (GPD1)
2. Isoeicosanoyl-CoA + Glycerol 3-phosphate => Coenzyme A + LPA(i-20:0/0:0); enzyme: Glycerol-3-phosphate acyltransferase 1, mitochondrial (GPAM)
3. LPA(i-20:0/0:0) + Isopentadecanoyl-CoA => Coenzyme A + PA(i-20:0/i-15:0); enzyme: 1-acyl-sn-glycerol-3-phosphate acyltransferase alpha (AGPAT1)
4. Water + PA(i-20:0/i-15:0) => DG(i-20:0/i-15:0/0:0) + Phosphate; enzyme: Phosphatidate phosphatase LPIN1 (LPIN1)
5. DG(i-20:0/i-15:0/0:0) + Isopentadecanoyl-CoA => TG(i-20:0/i-15:0/i-15:0) + Coenzyme A; enzyme: Diacylglycerol O-acyltransferase 1 (DGAT1)

## Linked pathways
Glycolysis via Dihydroxyacetone phosphate

## References
PMID 18238778, PMID 21873652, PMID 16214399, PMID 8944226, PMID 24549054, PMID 7772607, PMID 14702039, PMID 17974005

Pathway: De Novo Triacylglycerol Biosynthesis TG(i-20:0/i-15:0/i-15:0) (SMP0040467, PW041371)